One subsystem of 790_or_mb1_mdr_rdr_dp_mb2_lib_bz_fix (JorgeAEP/JorgeEspejel_MasterThesis), a genome-scale metabolic model of an organism or community that the file does not name: 154 reactions and 19 genes.
The model file names no subsystems; reactions are grouped by the subsystem or pathway that their identifiers have in BiGG, VMH, KEGG or MetaCyc, so a group may be only a fragment of its pathway.

1. 3R 3 Hydroxypentanoyl CoA reductase
   3-Hydroxypentoyl-CoA + NADP+ → 3 Oxopentanoyl CoA + H+ + NADPH  (cytosol)
   Genes: COMOFD_01315

2. 3 Oxopentanoyl CoA thiolase
   3 Oxopentanoyl CoA + CoA → Acetyl-CoA + Propanoyl-CoA  (cytosol)
   Genes: COMOFD_01316

3. Fatty acid synthase  n C80   lumped reaction, EC 2.3.1.85
   Acetyl-CoA + 8 H+ + 3 Malonyl CoA + 6 NADPH → 3 CO2 + 4 CoA + 2 H2O + 6 NADP+ + Octanoate (n-C8:0)  (cytosol)
   Genes: COMOFD_02032 or (COMOFD_03547 and COMOFD_06352)

4. Fatty acid synthase  n C100, EC 2.3.1.85
   3 H+ + Malonyl CoA + 2 NADPH + Octanoate (n-C8:0) → CO2 + CoA + Decanoate (n-C10:0) + H2O + 2 NADP+  (cytosol)
   Genes: COMOFD_02032 or (COMOFD_03547 and COMOFD_06352)

5. Fatty acid synthase  n C120, EC 2.3.1.85
   Decanoate (n-C10:0) + 3 H+ + Malonyl CoA + 2 NADPH → CO2 + CoA + Dodecanoate (n-C12:0) + H2O + 2 NADP+  (cytosol)
   Genes: COMOFD_02032 or (COMOFD_03547 and COMOFD_06352)

6. Fatty acid synthase  n C140, EC 2.3.1.85
   Dodecanoate (n-C12:0) + 3 H+ + Malonyl CoA + 2 NADPH → CO2 + CoA + H2O + 2 NADP+ + Tetradecanoate (n-C14:0)  (cytosol)
   Genes: COMOFD_02032 or (COMOFD_03547 and COMOFD_06352)

7. Fatty acid oxidation (tetradecanoate)
   ATP + 7 CoA + 6 FAD + 6 H2O + 6 NAD+ + Tetradecanoate (n-C14:0) → 7 Acetyl-CoA + AMP + 6 FADH2 + 6 H+ + 6 NADH + Diphosphate  (cytosol)
   Genes: COMOFD_01179 and COMOFD_02505

8. Fatty acid synthase  n C160, EC 2.3.1.85
   3 H+ + Malonyl CoA + 2 NADPH + Tetradecanoate (n-C14:0) → CO2 + CoA + H2O + Hexadecanoate (n-C16:0) + 2 NADP+  (cytosol)
   Genes: COMOFD_02032 or (COMOFD_03547 and COMOFD_06352)

9. Fatty acid oxidation (n-C16:0)
   ATP + 8 CoA + 7 FAD + 7 H2O + Hexadecanoate (n-C16:0) + 7 NAD+ → 8 Acetyl-CoA + AMP + 7 FADH2 + 7 H+ + 7 NADH + Diphosphate  (cytosol)
   Genes: COMOFD_01179 and COMOFD_02505

10. Fatty acid synthase  n C180, EC 2.3.1.85
   3 H+ + Hexadecanoate (n-C16:0) + Malonyl CoA + 2 NADPH → CO2 + CoA + H2O + 2 NADP+ + Octadecanoate (n-C18:0)  (cytosol)
   Genes: COMOFD_02032 or (COMOFD_03547 and COMOFD_06352)

11. Fatty acid oxidation (octadecanoate)
   ATP + 9 CoA + 8 FAD + 8 H2O + 8 NAD+ + Octadecanoate (n-C18:0) → 9 Acetyl-CoA + AMP + 8 FADH2 + 8 H+ + 8 NADH + Diphosphate  (cytosol)
   Genes: COMOFD_01179 and COMOFD_02505

12. Fatty acid synthase  n C181
   4 H+ + Hexadecanoate (n-C16:0) + Malonyl CoA + 3 NADPH + O2 → CO2 + CoA + 3 H2O + 3 NADP+ + Octadecenoate (n-C18:1)  (cytosol)
   Genes: COMOFD_03547 and COMOFD_06352

13. FAO10
   ATP + 9 CoA + 7 FAD + 8 H2O + 8 NAD+ + Octadecenoate (n-C18:1) → 9 Acetyl-CoA + AMP + 7 FADH2 + 8 H+ + 8 NADH + Diphosphate  (cytosol)
   Genes: COMOFD_01179 and COMOFD_02505

14. Fatty acid synthase  n C161
   4 H+ + Malonyl CoA + 3 NADPH + O2 + Tetradecanoate (n-C14:0) → CO2 + CoA + 3 H2O + Hexadecenoate (n-C16:1) + 3 NADP+  (cytosol)
   Genes: COMOFD_03547 and COMOFD_06352

15. FAO11
   ATP + 8 CoA + 6 FAD + 7 H2O + Hexadecenoate (n-C16:1) + 7 NAD+ → 8 Acetyl-CoA + AMP + 6 FADH2 + 7 H+ + 7 NADH + Diphosphate  (cytosol)
   Genes: COMOFD_01179 and COMOFD_02505

16. Long-Chain-Fatty-Acid Coenzyme A Ligase
   ATP + CoA + Dodecanoate (n-C12:0) → AMP + Dodecanoyl-CoA (n-C12:0CoA) + Diphosphate  (cytosol)
   Genes: COMOFD_04262 or COMOFD_04263

17. Acyl CoA dehydrogenase  acyl CoA dehydrogenase  oleicyl CoA   C181d9
   FAD + Octadecenoyl-CoA (n-C18:1CoA) ⇌ FADH2 + Trans cis octadeca 2 9 dienoyl CoA  (cytosol)
   Genes: COMOFD_04084

18. 3 hydroxyacyl CoA dehydratase  3 hydroxy  9Z  octadecenyl CoA
   S 3 hydroxy 9Z octadecenyl CoA ⇌ H2O + Trans cis octadeca 2 9 dienoyl CoA  (cytosol)
   Genes: COMOFD_01315 or COMOFD_02709

19. 3 hydroxyacyl CoA dehydratase  3 hydroxy  11Z  octadecenyl CoA
   3 hydroxy 11Z octadecenyl CoA ⇌ H2O + Trans cis octadeca 2 11 dienoyl CoA  (cytosol)
   Genes: COMOFD_01315 or COMOFD_02709

20. Acyl CoA dehydrogenase  vaccenyl CoA
   FAD + Vaccenyl coenzyme A ⇌ FADH2 + Trans cis octadeca 2 11 dienoyl CoA  (cytosol)
   Genes: COMOFD_04084

21. 3 hydroxyacyl CoA dehydratase  3 hydroxy  9Z  hexadecenyl CoA
   S 3 hydroxy 9Z hexadecenyl CoA ⇌ H2O + (E)-hexadec-2-enoyl-CoA  (cytosol)
   Genes: COMOFD_01315 or COMOFD_02709

22. Acyl CoA dehydrogenase  cis hexadec 9 enoyl CoA
   FAD + Hexadecenoyl-CoA (n-C16:1CoA) ⇌ FADH2 + (E)-hexadec-2-enoyl-CoA  (cytosol)
   Genes: COMOFD_04084

23. 3 hydroxyacyl CoA dehydratase  3 hydroxy  7Z  tetradecenyl CoA
   S 3 hydroxy 7Z tetradecenyl CoA ⇌ H2O + Trans cis tetradeca 2 7 dienoyl CoA  (cytosol)
   Genes: COMOFD_01315 or COMOFD_02709

24. Acyl CoA dehydrogenase  cis tetradec 7 enoyl CoA
   FAD + Tetradecenoyl-CoA (n-C14:1CoA) ⇌ FADH2 + Trans cis tetradeca 2 7 dienoyl CoA  (cytosol)
   Genes: COMOFD_04084

25. 3 hydroxyacyl CoA dehydratase  3 hydroxy  5Z  dodedecenyl CoA
   S 3 hydroxy 5Z dodedecenyl CoA ⇌ Trans cis dodedeca 2 5 dienoyl CoA + H2O  (cytosol)
   Genes: COMOFD_01315 or COMOFD_02709

26. Acyl CoA dehydrogenase  cis dodedec 5 enoyl CoA  C121d5
   FAD + Cis dodedec 5 enoyl CoA ⇌ FADH2 + Trans cis dodedeca 2 5 dienoyl CoA  (cytosol)
   Genes: COMOFD_04084

27. 3 hydroxyacyl CoA dehydratase  3 hydroxy  7Z  hexadecenyl CoA
   S 3 hydroxy 7Z hexadecenyl CoA ⇌ H2O + Trans cis hexadeca 2 7 dienoyl CoA  (cytosol)
   Genes: COMOFD_01315 or COMOFD_02709

28. Acyl CoA dehydrogenase  cis hexadec 7 enoyl CoA
   FAD + Cis hexadec 7 enoyl CoA ⇌ FADH2 + Trans cis hexadeca 2 7 dienoyl CoA  (cytosol)
   Genes: COMOFD_04084

29. 3 hydroxyacyl CoA dehydratase  3 hydroxy  5Z  tetradecenyl CoA
   3-hydroxy-(5Z)-dodecenoyl-CoA ⇌ H2O + Trans cis tetradeca 2 5 dienoyl CoA  (cytosol)
   Genes: COMOFD_01315 or COMOFD_02709

30. Acyl CoA dehydrogenase  cis tetradec 5 enoyl CoA
   FAD + Cis tetradec 5 enoyl CoATetradecenoyl CoA n C141d5CoA ⇌ FADH2 + Trans cis tetradeca 2 5 dienoyl CoA  (cytosol)
   Genes: COMOFD_04084

31. 3 hydroxyacyl CoA dehydratase  3 hydroxy  6Z  octadecenyl CoA
   S 3 hydroxy 6Z octadecenyl CoA ⇌ H2O + Trans cis octadeca 2 6 dienoyl CoA  (cytosol)
   Genes: COMOFD_01315 or COMOFD_02709

32. Acyl CoA dehydrogenase  petroselenyl CoA
   FAD + Petroselenic coenzyme A ⇌ FADH2 + Trans cis octadeca 2 6 dienoyl CoA  (cytosol)
   Genes: COMOFD_04084

33. 3 hydroxyacyl CoA dehydratase  3 hydroxy  4Z  hexadecenyl CoA
   S 3 hydroxy 4Z hexadecenyl CoA ⇌ H2O + Trans cis hexadeca 2 4 dienoyl CoA  (cytosol)
   Genes: COMOFD_01315 or COMOFD_02709

34. Acyl CoA dehydrogenase  cis hexadec 4 enoyl CoA
   FAD + Cis hexadec 4 enoyl CoA ⇌ FADH2 + Trans cis hexadeca 2 4 dienoyl CoA  (cytosol)
   Genes: COMOFD_04084

35. 3 hydroxyacyl CoA dehydratase  3 hydroxy  9Z 12Z  octadec dienyl CoA
   S 3 hydroxy 9Z 12Z octadecedienyl CoA ⇌ H2O + Trans cis cis octadeca 2 9 12 trienoyl CoA  (cytosol)
   Genes: COMOFD_01315 or COMOFD_02709

36. Acyl CoA dehydrogenase  linoleic coenzyme A
   FAD + Linoleic coenzyme A ⇌ FADH2 + Trans cis cis octadeca 2 9 12 trienoyl CoA  (cytosol)
   Genes: COMOFD_04084

37. 3 hydroxyacyl CoA dehydratase  3 hydroxy  7Z 10Z  hexadec dienyl CoA
   3-hydroxy-(7Z,10Z)-hexadecadienoyl-CoA ⇌ H2O + Trans cis cis hexadeca 2 7 10 trienoyl CoA  (cytosol)
   Genes: COMOFD_01315 or COMOFD_02709

38. Acyl CoA dehydrogenase  cis cis hexadec 7 10 dienoyl CoA
   FAD + Cis cis hexadec 7 10 dienoyl CoA ⇌ FADH2 + Trans cis cis hexadeca 2 7 10 trienoyl CoA  (cytosol)
   Genes: COMOFD_04084

39. 3 hydroxyacyl CoA dehydratase  3 hydroxy  5Z 8Z  tetradec dienyl CoA
   S 3 hydroxy 5Z 8Z tetradecedienyl CoA ⇌ H2O + Trans cis cis tetradec 2 5 8 trienoyl CoA  (cytosol)
   Genes: COMOFD_01315 or COMOFD_02709

40. Acyl CoA dehydrogenase  cis cis tetradec 5 8 dienoyl CoA
   FAD + Cis cis tetradec 5 8 dienoyl CoA ⇌ FADH2 + Trans cis cis tetradec 2 5 8 trienoyl CoA  (cytosol)
   Genes: COMOFD_04084

41. 3 hydroxyacyl CoA dehydratase  3 hydroxy  6Z  dodedecenyl CoA
   S 3 hydroxy 6Z dodedecenyl CoA ⇌ Trans cis dodedec 2 6 dienoyl CoA + H2O  (cytosol)
   Genes: COMOFD_01315 or COMOFD_02709

42. 3 hydroxyacyl CoA dehydratase  3 hydroxy  4Z  decenyl CoA
   3 Hydroxy 4Z decenoyl CoA ⇌ 2 trans 4 cis decadienoyl CoA + H2O  (cytosol)
   Genes: COMOFD_01315 or COMOFD_02709

43. 2 4 dienoyl CoA reductase
   2 trans 4 cis decadienoyl CoA + H+ + NADPH → Trans-Dec-2-enoyl-CoA + NADP+  (cytosol)
   Genes: COMOFD_03450

44. Acyl CoA dehydrogenase  4 cis decenoyl CoA
   FAD + 4 cis decenoyl CoA ⇌ FADH2 + 2 trans 4 cis decadienoyl CoA  (cytosol)
   Genes: COMOFD_04084

45. Fatty acid  CoA ligase  tetradecenoate, EC 6.2.1.3
   ATP + CoA + Tetradecenoate (n-C14:1) → AMP + Diphosphate + Tetradecenoyl-CoA (n-C14:1CoA)  (cytosol)
   Genes: COMOFD_04262 or COMOFD_04263

46. Fatty acid CoA ligase  octadecenoate transport via vectoral Co A coupling
   ATP [cytosol] + CoA [cytosol] + H+ [periplasm] + Vaccenic acid [periplasm] → AMP [cytosol] + H+ [cytosol] + Diphosphate [cytosol] + Vaccenyl coenzyme A [cytosol]
   Genes: COMOFD_02713 or COMOFD_04262 or COMOFD_04263

47. Palmitoyl Coenzyme A Hydrolase
   H2O + Vaccenyl coenzyme A → CoA + H+ + Vaccenic acid  (cytosol)
   Genes: COMOFD_04771

48. Fatty acid CoA ligase  petroselenic acid transport via vectoral Co A coupling
   ATP [cytosol] + CoA [cytosol] + H+ [periplasm] + Petroselaidic acid [periplasm] → AMP [cytosol] + H+ [cytosol] + Diphosphate [cytosol] + Petroselenic coenzyme A [cytosol]
   Genes: COMOFD_02713 or COMOFD_04262 or COMOFD_04263

49. Fatty acid CoA ligase  linoleic acid transport via vectoral Co A coupling
   ATP [cytosol] + CoA [cytosol] + H+ [periplasm] + Linoleic acid (all cis C18:2) n-6 [periplasm] → AMP [cytosol] + H+ [cytosol] + Linoleic coenzyme A [cytosol] + Diphosphate [cytosol]
   Genes: COMOFD_02713 or COMOFD_04262 or COMOFD_04263

50. Linoleoyl-CoA hydrolase (18:2(9Z,12Z)), EC 3.1.2.2
   H2O + Linoleic coenzyme A → CoA + H+ + Linoleic acid (all cis C18:2) n-6  (cytosol)
   Genes: COMOFD_04771

51. Fatty acid  CoA ligase  hexanoate
   ATP + CoA + Hexanoate (n-C6:0) → AMP + Hexanoyl-CoA (n-C6:0CoA) + Diphosphate  (cytosol)
   Genes: COMOFD_04262 or COMOFD_04263

52. Fatty acid  CoA ligase  heptanoate transport via vectoral Co A coupling
   ATP [cytosol] + CoA [cytosol] + H+ [periplasm] + Heptanoate [periplasm] → AMP [cytosol] + H+ [cytosol] + Heptanoyl-COA [cytosol] + Diphosphate [cytosol]
   Genes: COMOFD_02713 or COMOFD_04262 or COMOFD_04263

53. Acyl CoA dehydrogenase  heptanoyl CoA
   FAD + Heptanoyl-COA ⇌ FADH2 + Hep 2 enoyl CoA  (cytosol)
   Genes: COMOFD_04084

54. 3 hydroxyacyl CoA dehydratase  3 hydroxyheptanoyl CoA
   H2O + Hep 2 enoyl CoA ⇌ 3 Hydroxyheptanoyl CoA  (cytosol)
   Genes: COMOFD_01315 or COMOFD_02709

55. 3 hydroxyacyl CoA dehydrogenase   3 oxoheptaryl CoA
   3 Hydroxyheptanoyl CoA + NAD+ → 3 oxoheptanoyl CoA + H+ + NADH  (cytosol)
   Genes: COMOFD_01315 or COMOFD_02712

56. Acetyl CoA C acyltransferase  3 oxoheptaryl CoA
   3 oxoheptanoyl CoA + CoA → Acetyl-CoA + Pentanoyl-CoA  (cytosol)
   Genes: COMOFD_01316 or COMOFD_02711

57. Fatty acid CoA thioesterase  pentanoate
   H2O + Pentanoyl-CoA → CoA + H+ + Pentanoate  (cytosol)
   Genes: COMOFD_04771

58. Fatty acid  CoA ligase  pentanoate
   ATP + CoA + Pentanoate → AMP + Diphosphate + Pentanoyl-CoA  (cytosol)
   Genes: COMOFD_04262 or COMOFD_04263

59. Fatty acid CoA thioesterase  heptanoate
   H2O + Heptanoyl-COA → CoA + H+ + Heptanoate  (cytosol)
   Genes: COMOFD_04771

60. Acyl-CoA synthetase (7:0)
   ATP + CoA + Heptanoate → AMP + Heptanoyl-COA + Diphosphate  (cytosol)
   Genes: COMOFD_04262 or COMOFD_04263

61. Fatty acid  CoA ligase  nonanoic acid transport via vectoral Co A coupling
   ATP [cytosol] + CoA [cytosol] + H+ [periplasm] + Nonanoate [periplasm] → AMP [cytosol] + H+ [cytosol] + Nonanoyl CoA [cytosol] + Diphosphate [cytosol]
   Genes: COMOFD_02713 or COMOFD_04262 or COMOFD_04263

62. Acyl CoA dehydrogenase  nonanoyl CoA
   FAD + Nonanoyl CoA ⇌ FADH2 + Nona 2 enoyl CoA  (cytosol)
   Genes: COMOFD_04084

63. 3 hydroxyacyl CoA dehydratase  3 hydroxynonanoyl CoA
   H2O + Nona 2 enoyl CoA ⇌ 3 Hydroxynonanoyl CoA  (cytosol)
   Genes: COMOFD_01315 or COMOFD_02709

64. 3 hydroxyacyl CoA dehydrogenase  3 oxononaryl CoA
   3 Hydroxynonanoyl CoA + NAD+ → 3 Oxononanoyl CoA + H+ + NADH  (cytosol)
   Genes: COMOFD_01315 or COMOFD_02712

65. Acetyl CoA C acyltransferase  3 oxononaryl CoA
   3 Oxononanoyl CoA + CoA → Acetyl-CoA + Heptanoyl-COA  (cytosol)
   Genes: COMOFD_01316 or COMOFD_02711

66. Fatty acid CoA thioesterase  nonanoate
   H2O + Nonanoyl CoA → CoA + H+ + Nonanoate  (cytosol)
   Genes: COMOFD_04771

67. Fatty acid  CoA ligase  nonanoic acid
   ATP + CoA + Nonanoate → AMP + Nonanoyl CoA + Diphosphate  (cytosol)
   Genes: COMOFD_04262 or COMOFD_04263

68. Fatty acid  CoA ligase  Phenyl decanoate transport via vectoral Co A coupling
   ATP [cytosol] + CoA [cytosol] + H+ [periplasm] + 10 Phenyldecanoic acid [periplasm] → AMP [cytosol] + H+ [cytosol] + Phenyl Decanoyl CoA Phe C100CoA [cytosol] + Diphosphate [cytosol]
   Genes: COMOFD_02713 or COMOFD_04262 or COMOFD_04263

69. Acyl CoA dehydrogenase  Phenyldecanoyl CoA
   FAD + Phenyl Decanoyl CoA Phe C100CoA ⇌ FADH2 + Phenyl deca 2 enoyl CoA  (cytosol)
   Genes: COMOFD_04084 or COMOFD_05031

70. 3 hydroxyacyl CoA dehydratase  3 hydroxyphenyldecanoyl CoA
   H2O + Phenyl deca 2 enoyl CoA ⇌ 3 Hydroxyphenyldecanoyl CoA  (cytosol)
   Genes: COMOFD_01315 or COMOFD_02709

71. 3 hydroxyacyl CoA dehydrogenase  3 oxophenydecanoyl CoA
   3 Hydroxyphenyldecanoyl CoA + NAD+ → 3 Oxophenyldecanoyl CoA + H+ + NADH  (cytosol)
   Genes: COMOFD_01315

72. Acetyl CoA C acyltransferase  3 oxophenyldecanoyl CoA
   3 Oxophenyldecanoyl CoA + CoA → Acetyl-CoA + Phenyl Octanoyl CoA Phe C80CoA  (cytosol)
   Genes: COMOFD_01316

73. Acyl CoA dehydrogenase  Phenyloctanoyl CoA
   FAD + Phenyl Octanoyl CoA Phe C80CoA ⇌ FADH2 + Phenyl octa 2 enoyl CoA  (cytosol)
   Genes: COMOFD_04084 or COMOFD_05031

74. 3 hydroxyacyl CoA dehydratase  3 hydroxyphenyloctanoyl CoA
   H2O + Phenyl octa 2 enoyl CoA ⇌ 3 Hydroxyphenyloctanoyl CoA  (cytosol)
   Genes: COMOFD_01315 or COMOFD_02709

75. 3 hydroxyacyl CoA dehydrogenase  3 oxophenyoctanoyl CoA
   3 Hydroxyphenyloctanoyl CoA + NAD+ → 3 Oxophenyloctanoyl CoA + H+ + NADH  (cytosol)
   Genes: COMOFD_01315

76. Acetyl CoA C acyltransferase  3 oxophenyloctanoyl CoA
   3 Oxophenyloctanoyl CoA + CoA → Acetyl-CoA + Phenyl Hexanoyl CoA Phe C160CoA  (cytosol)
   Genes: COMOFD_01316

77. Acyl CoA dehydrogenase  Phenylhexanoyl CoA
   FAD + Phenyl Hexanoyl CoA Phe C160CoA ⇌ FADH2 + Phenyl hexa 2 enoyl CoA  (cytosol)
   Genes: COMOFD_04084 or COMOFD_05031

78. 3 hydroxyacyl CoA dehydratase  3 hydroxyphenylhexanoyl CoA
   H2O + Phenyl hexa 2 enoyl CoA ⇌ 3 Hydroxyphenylhexanoyl CoA  (cytosol)
   Genes: COMOFD_01315 or COMOFD_02709

79. 3 hydroxyacyl CoA dehydrogenase  3 oxophenyhexanoyl CoA
   3 Hydroxyphenylhexanoyl CoA + NAD+ → 3 Oxophenylhexanoyl CoA + H+ + NADH  (cytosol)
   Genes: COMOFD_01315

80. Acetyl CoA C acyltransferase  3 oxophenylhexanoyl CoA
   3 Oxophenylhexanoyl CoA + CoA → Acetyl-CoA + 4 Phenyl butyryl CoA Phe C4CoA  (cytosol)
   Genes: COMOFD_01316

81. Acyl CoA dehydrogenase  Phenylbutyryl CoA
   FAD + 4 Phenyl butyryl CoA Phe C4CoA ⇌ FADH2 + 4 Phenyl but 2 enoyl CoA  (cytosol)
   Genes: COMOFD_04084 or COMOFD_05031

82. 3 hydroxyacyl CoA dehydratase  3 hydroxyphenylbutyryl CoA
   H2O + 4 Phenyl but 2 enoyl CoA ⇌ 3 Hydroxyphenylbutanoyl CoA  (cytosol)
   Genes: COMOFD_01315 or COMOFD_02709

83. 3 hydroxyacyl CoA dehydrogenase  3 oxophenybutyryl CoA
   3 Hydroxyphenylbutanoyl CoA + NAD+ → 3 Oxophenylbutanoyl CoA + H+ + NADH  (cytosol)
   Genes: COMOFD_01315

84. Acetyl CoA C acyltransferase  3 oxophenylbutyryl CoA
   3 Oxophenylbutanoyl CoA + CoA → Acetyl-CoA + Phenylacetyl-CoA  (cytosol)
   Genes: COMOFD_01316

85. Fatty acid  CoA ligase  Phenyl pentanoate transport via vectoral Co A coupling
   ATP [cytosol] + CoA [cytosol] + H+ [periplasm] + 5 phenylvaleric acid [periplasm] → AMP [cytosol] + H+ [cytosol] + Diphosphate [cytosol] + Phenyl Pentanoyl CoA Phe C50CoA [cytosol]
   Genes: COMOFD_02713 or COMOFD_04262 or COMOFD_04263

86. Acyl CoA dehydrogenase  Phenylpentanoyl CoA
   FAD + Phenyl Pentanoyl CoA Phe C50CoA ⇌ FADH2 + Phenyl pent 2 enoyl CoA  (cytosol)
   Genes: COMOFD_04084 or COMOFD_05031

87. 3 hydroxyacyl CoA dehydratase  3 hydroxyphenylpentanoyl CoA
   H2O + Phenyl pent 2 enoyl CoA ⇌ 3 Hydroxyphenylpentanoyl CoA  (cytosol)
   Genes: COMOFD_01315 or COMOFD_02709

88. 3 hydroxyacyl CoA dehydrogenase  3 oxophenypentanoyl CoA
   3 Hydroxyphenylpentanoyl CoA + NAD+ → 3 Oxophenylpentanoyl CoA + H+ + NADH  (cytosol)
   Genes: COMOFD_01315

89. Acetyl CoA C acyltransferase  3 oxophenylpentaoyl CoA
   3 Oxophenylpentanoyl CoA + CoA → Acetyl-CoA + 3 Phenyl propionyl CoA Phe C30 CoA  (cytosol)
   Genes: COMOFD_01316

90. Acyl CoA dehydrogenase  Phenylpropionyl CoA
   FAD + 3 Phenyl propionyl CoA Phe C30 CoA ⇌ FADH2 + Cinnamoyl CoA  (cytosol)
   Genes: COMOFD_04084 or COMOFD_05031

91. Cinnamoyl CoA Hydrolase
   Cinnamoyl CoA + H2O → Trans-Cinnamate + CoA + H+  (cytosol)

92. Fatty acid  CoA ligase  Phenyl hexanoate transport via vectoral Co A coupling
   ATP [cytosol] + CoA [cytosol] + H+ [periplasm] + 6 Phenylhexanoic acid [periplasm] → AMP [cytosol] + H+ [cytosol] + Phenyl Hexanoyl CoA Phe C160CoA [cytosol] + Diphosphate [cytosol]
   Genes: COMOFD_02713 or COMOFD_04262 or COMOFD_04263

93. Fatty acid  CoA ligase  Phenyl heptanoate transport via vectoral Co A coupling
   ATP [cytosol] + CoA [cytosol] + H+ [periplasm] + 7 Phenylheptanoic acid [periplasm] → AMP [cytosol] + H+ [cytosol] + Phenyl Heptanoyl CoA Phe C70CoA [cytosol] + Diphosphate [cytosol]
   Genes: COMOFD_02713 or COMOFD_04262 or COMOFD_04263

94. Acyl CoA dehydrogenase  Phenylheptanoyl CoA
   FAD + Phenyl Heptanoyl CoA Phe C70CoA ⇌ FADH2 + Phenyl hepta 2 enoyl CoA  (cytosol)
   Genes: COMOFD_04084 or COMOFD_05031

95. 3 hydroxyacyl CoA dehydratase  3 hydroxyphenylheptanoyl CoA
   H2O + Phenyl hepta 2 enoyl CoA ⇌ 3 Hydroxyphenylheptanoyl CoA  (cytosol)
   Genes: COMOFD_01315 or COMOFD_02709

96. 3 hydroxyacyl CoA dehydrogenase  3 oxophenyheptanoyl CoA
   3 Hydroxyphenylheptanoyl CoA + NAD+ → 3 Oxophenylheptanoyl CoA + H+ + NADH  (cytosol)
   Genes: COMOFD_01315

97. Acetyl CoA C acyltransferase  3 oxophenylheptanoyl CoA
   3 Oxophenylheptanoyl CoA + CoA → Acetyl-CoA + Phenyl Pentanoyl CoA Phe C50CoA  (cytosol)
   Genes: COMOFD_01316

98. Fatty acid  CoA ligase  Phenyl octanoate transport via vectoral Co A coupling
   ATP [cytosol] + CoA [cytosol] + H+ [periplasm] + 8 Phenyloctanoic acid [periplasm] → AMP [cytosol] + H+ [cytosol] + Phenyl Octanoyl CoA Phe C80CoA [cytosol] + Diphosphate [cytosol]
   Genes: COMOFD_02713 or COMOFD_04262 or COMOFD_04263

99. Fatty acid  CoA ligase  Phenyl nonanoate transport via vectoral Co A coupling
   ATP [cytosol] + CoA [cytosol] + H+ [periplasm] + 9 Phenylnonanoic acid [periplasm] → AMP [cytosol] + H+ [cytosol] + Phenyl nonanoyl CoA Phe C90CoA [cytosol] + Diphosphate [cytosol]
   Genes: COMOFD_02713 or COMOFD_04262 or COMOFD_04263

100. Acyl CoA dehydrogenase  Phenylnonanoyl CoA
   FAD + Phenyl nonanoyl CoA Phe C90CoA ⇌ FADH2 + Phenyl nona 2 enoyl CoA  (cytosol)
   Genes: COMOFD_04084 or COMOFD_05031

101. 3 hydroxyacyl CoA dehydratase  3 hydroxyphenylnonanoyl CoA
   H2O + Phenyl nona 2 enoyl CoA ⇌ 3 Hydroxyphenylnonanoyl CoA  (cytosol)
   Genes: COMOFD_01315 or COMOFD_02709

102. 3 hydroxyacyl CoA dehydrogenase  3 oxophenynonanoyl CoA
   3 Hydroxyphenylnonanoyl CoA + NAD+ → 3 Oxophenylnonanoyl CoA + H+ + NADH  (cytosol)
   Genes: COMOFD_01315

103. Acetyl CoA C acyltransferase  3 oxophenylnonanoyl CoA
   3 Oxophenylnonanoyl CoA + CoA → Acetyl-CoA + Phenyl Heptanoyl CoA Phe C70CoA  (cytosol)
   Genes: COMOFD_01316

104. Fatty acid  CoA ligase  6 acetylthiohexanoate transport via vectoral Co A coupling
   6 acetylthiohexanoic acid [periplasm] + ATP [cytosol] + CoA [cytosol] + H+ [periplasm] → 6 Acetylthiohexanoyl CoA [cytosol] + AMP [cytosol] + H+ [cytosol] + Diphosphate [cytosol]
   Genes: COMOFD_02713 or COMOFD_04262 or COMOFD_04263

105. Acyl CoA dehydrogenase  6 acetylthiohexanoyl CoA
   FAD + 6 Acetylthiohexanoyl CoA ⇌ FADH2 + 6 acetylthiohex 2 enoyl CoA  (cytosol)
   Genes: COMOFD_04084

106. 3 hydroxyacyl CoA dehydratase  3 hydroxy 6 acetylthiohexanoyl CoA
   6 acetylthiohex 2 enoyl CoA + H2O ⇌ 3 Hydroxy 6 acetylthiohexanoyl CoA  (cytosol)
   Genes: COMOFD_01315 or COMOFD_02709

107. 3 hydroxyacyl CoA dehydrogenase  3 oxo 6acetylthiohexanoyl CoA
   3 Hydroxy 6 acetylthiohexanoyl CoA + NAD+ → 3 Oxo 6 acetylthiohexanoyl CoA + H+ + NADH  (cytosol)
   Genes: COMOFD_01315 or COMOFD_02712

108. Acetyl CoA C acyltransferase  3 oxo 6 acetylthiohexanoyl CoA
   3 Oxo 6 acetylthiohexanoyl CoA + CoA → 4 Acetylthiobutanoyl CoA + Acetyl-CoA  (cytosol)
   Genes: COMOFD_01316 or COMOFD_02711

109. Acyl CoA dehydrogenase  4 acetylthiobutanoyl CoA
   FAD + 4 Acetylthiobutanoyl CoA ⇌ FADH2 + 4 acetylthiobut 2 enoyl CoA  (cytosol)
   Genes: COMOFD_04084

110. 3 hydroxyacyl CoA dehydratase  3 hydroxy 4 acetylthiobutanoyl CoA
   4 acetylthiobut 2 enoyl CoA + H2O ⇌ 3 Hydroxy 4 acetylthiobutanyl CoA  (cytosol)
   Genes: COMOFD_01315 or COMOFD_02709

111. 3 hydroxyacyl CoA dehydrogenase  3 oxo  11Z  octadecenyl CoA
   3 hydroxy 11Z octadecenyl CoA + NAD+ → 3 oxo 11Z octadecenyl CoA + H+ + NADH  (cytosol)
   Genes: COMOFD_01315 or COMOFD_02712

112. Acetyl CoA C acyltransferase  cis hexadec 9 enoyl CoA
   3 oxo 11Z octadecenyl CoA + CoA → Acetyl-CoA + Hexadecenoyl-CoA (n-C16:1CoA)  (cytosol)
   Genes: COMOFD_01316 or COMOFD_02711

113. 3 hydroxyacyl CoA dehydrogenase  3 oxo  9Z  hexadecenyl CoA
   S 3 hydroxy 9Z hexadecenyl CoA + NAD+ → 3 oxo 9Z hexadecenyl CoA + H+ + NADH  (cytosol)
   Genes: COMOFD_01315 or COMOFD_02712

114. Acetyl CoA C acyltransferase  cis tetradec 7 enoyl CoA
   3 oxo 9Z hexadecenyl CoA + CoA → Acetyl-CoA + Tetradecenoyl-CoA (n-C14:1CoA)  (cytosol)
   Genes: COMOFD_01316 or COMOFD_02711

115. 3 hydroxyacyl CoA dehydrogenase  3 oxo  7Z  tetradecenyl CoA
   S 3 hydroxy 7Z tetradecenyl CoA + NAD+ → 3 oxo 7Z tetradecenyl CoA + H+ + NADH  (cytosol)
   Genes: COMOFD_01315 or COMOFD_02712

116. Acetyl CoA C acyltransferase  cis dodedec 5 enoyl CoA  C121d5
   3 oxo 7Z tetradecenyl CoA + CoA → Acetyl-CoA + Cis dodedec 5 enoyl CoA  (cytosol)
   Genes: COMOFD_01316 or COMOFD_02711

117. 3 hydroxyacyl CoA dehydrogenase  3 oxo  5Z  dodedecenyl CoA
   S 3 hydroxy 5Z dodedecenyl CoA + NAD+ → 3 oxo 5Z dodedecenyl CoA + H+ + NADH  (cytosol)
   Genes: COMOFD_01315 or COMOFD_02712

118. Acetyl CoA C acyltransferase  cis dec 3 enoyl CoA  C101d3
   CoA + 3 oxo 5Z dodedecenyl CoA → Acetyl-CoA + 1-decanoyl-CoA  (cytosol)
   Genes: COMOFD_01316 or COMOFD_02711

119. Decenyl coa cis trans isomerization  cis dec 3 enoyl CoA
   1-decanoyl-CoA → Trans-Dec-2-enoyl-CoA  (cytosol)
   Genes: COMOFD_01315

120. 3 hydroxyacyl CoA dehydrogenase  3 oxo  9Z  octadecenyl CoA
   S 3 hydroxy 9Z octadecenyl CoA + NAD+ → 3 oxo 9Z octadecenyl CoA + H+ + NADH  (cytosol)
   Genes: COMOFD_01315 or COMOFD_02712

121. Acetyl CoA C acyltransferase  cis hexadec 7 enoyl CoA
   3 oxo 9Z octadecenyl CoA + CoA → Acetyl-CoA + Cis hexadec 7 enoyl CoA  (cytosol)
   Genes: COMOFD_01316 or COMOFD_02711

122. 3 hydroxyacyl CoA dehydrogenase  3 oxo  7Z  hexadecenyl CoA
   S 3 hydroxy 7Z hexadecenyl CoA + NAD+ → 3 oxo 7Z hexadecenyl CoA + H+ + NADH  (cytosol)
   Genes: COMOFD_01315 or COMOFD_02712

123. Acetyl CoA C acyltransferase  cis tetradec 5 enoyl CoA
   3 oxo 7Z hexadecenyl CoA + CoA → Acetyl-CoA + Cis tetradec 5 enoyl CoATetradecenoyl CoA n C141d5CoA  (cytosol)
   Genes: COMOFD_01316 or COMOFD_02711

124. 3 hydroxyacyl CoA dehydrogenase  3 oxo  5Z  tetradecenyl CoA
   3-hydroxy-(5Z)-dodecenoyl-CoA + NAD+ → 3 oxo 5Z tetradecenyl CoA + H+ + NADH  (cytosol)
   Genes: COMOFD_01315 or COMOFD_02712

125. Acetyl CoA C acyltransferase  cis dodedec 3 enoyl CoA  C121d3
   3 oxo 5Z tetradecenyl CoA + CoA → Acetyl-CoA + Cis dodedec 3 enoyl CoAdodedecenoyl CoA n C121d3CoA  (cytosol)
   Genes: COMOFD_01316 or COMOFD_02711

126. Dodecenyl coa cis trans isomerization  cis dodec 3 enoyl CoA
   Cis dodedec 3 enoyl CoAdodedecenoyl CoA n C121d3CoA → Trans-Dodec-2-enoyl-CoA  (cytosol)
   Genes: COMOFD_01315

127. 3 hydroxyacyl CoA dehydrogenase  3 oxo  6Z  octadecenyl CoA
   S 3 hydroxy 6Z octadecenyl CoA + NAD+ → 3 oxo 6Z octadecenyl CoA + H+ + NADH  (cytosol)
   Genes: COMOFD_01315 or COMOFD_02712

128. Acetyl CoA C acyltransferase  cis hexadec 4 enoyl CoA
   3 oxo 6Z octadecenyl CoA + CoA → Acetyl-CoA + Cis hexadec 4 enoyl CoA  (cytosol)
   Genes: COMOFD_01316 or COMOFD_02711

129. 3 hydroxyacyl CoA dehydrogenase  3 oxo  4Z  hexadecenyl CoA
   S 3 hydroxy 4Z hexadecenyl CoA + NAD+ → 3 oxo 4Z hexadecenyl CoA + H+ + NADH  (cytosol)
   Genes: COMOFD_01315 or COMOFD_02712

130. Acetyl CoA C acyltransferase  cis tetradec 2 enoyl CoA
   3 oxo 4Z hexadecenyl CoA + CoA → Acetyl-CoA + Cis tetradec 2 enoyl CoATetradecenoyl CoA n C141 2Z CoA  (cytosol)
   Genes: COMOFD_01316 or COMOFD_02711

131. Cis trans enoyl CoA isomerase  cis tetradec 2 enoyl CoA
   Cis tetradec 2 enoyl CoATetradecenoyl CoA n C141 2Z CoA ⇌ Trans-Tetradec-2-enoyl-CoA  (cytosol)

132. 3 hydroxyacyl CoA dehydrogenase  3 oxo  9Z 12Z  octadec dienyl CoA
   S 3 hydroxy 9Z 12Z octadecedienyl CoA + NAD+ → 3 oxo 9Z 12Z octadec dienyl CoA + H+ + NADH  (cytosol)
   Genes: COMOFD_01315 or COMOFD_02712

133. Acetyl CoA C acyltransferase  cis cis hexadec 7 10 dienoyl CoA
   3 oxo 9Z 12Z octadec dienyl CoA + CoA → Acetyl-CoA + Cis cis hexadec 7 10 dienoyl CoA  (cytosol)
   Genes: COMOFD_01316 or COMOFD_02711

134. 3 hydroxyacyl CoA dehydrogenase  3 oxo  7Z 10Z  hexadec dienyl CoA
   3-hydroxy-(7Z,10Z)-hexadecadienoyl-CoA + NAD+ → 3-oxo-(7Z,10Z)-hexadecadienoyl-CoA + H+ + NADH  (cytosol)
   Genes: COMOFD_01315 or COMOFD_02712

135. Acetyl CoA C acyltransferase  cis cis tetradec 5 8 dienoyl CoA
   3-oxo-(7Z,10Z)-hexadecadienoyl-CoA + CoA → Acetyl-CoA + Cis cis tetradec 5 8 dienoyl CoA  (cytosol)
   Genes: COMOFD_01316 or COMOFD_02711

136. 3 hydroxyacyl CoA dehydrogenase  3 oxo  5Z 8Z  tetradec dienyl CoA
   S 3 hydroxy 5Z 8Z tetradecedienyl CoA + NAD+ → 3 oxo 5Z 8Z tetradec dienyl CoA + H+ + NADH  (cytosol)
   Genes: COMOFD_01315 or COMOFD_02712

137. Acetyl CoA C acyltransferase  cis cis dodedec 3 6 dienoyl CoA
   3 oxo 5Z 8Z tetradec dienyl CoA + CoA → Acetyl-CoA + Cis cis dodedec 3 6 dienoyl CoA  (cytosol)
   Genes: COMOFD_01316 or COMOFD_02711

138. Cis trans isomerization  cis trans isomerization  3Z 6Z dodec dienoyl CoA
   Cis cis dodedec 3 6 dienoyl CoA → Trans cis dodedec 2 6 dienoyl CoA  (cytosol)
   Genes: COMOFD_01315

139. 3 hydroxyacyl CoA dehydrogenase  3 oxo  6Z  dodedecenyl CoA
   S 3 hydroxy 6Z dodedecenyl CoA + NAD+ → 3 oxo 6Z dodedecenyl CoA + H+ + NADH  (cytosol)
   Genes: COMOFD_01315 or COMOFD_02712

140. Acetyl CoA C acyltransferase  4 cis decenoyl CoA
   3 oxo 6Z dodedecenyl CoA + CoA → Acetyl-CoA + 4 cis decenoyl CoA  (cytosol)
   Genes: COMOFD_01316 or COMOFD_02711

141. 3 hydroxyacyl CoA dehydrogenase  3 oxo  4Z  decenyl CoA
   3 Hydroxy 4Z decenoyl CoA + NAD+ → 3 oxo 4Z decenoyl CoA + H+ + NADH  (cytosol)
   Genes: COMOFD_01315 or COMOFD_02712

142. Malonyl-CoA Decarboxylase cytoplasmic, EC 4.1.1.9
   H+ + Malonyl CoA → Acetyl-CoA + CO2  (cytosol)
   Genes: COMOFD_01869

143. Triacylglycerol lipase  extracellular hexadecanoate
   H2O + Triacylglycerol hexadecanoate → 1,2-Diacyl-sn-glycerol (dihexadecanoyl, n-C16:0) + H+ + Hexadecanoate (n-C16:0)  (extracellular space)
   Genes: COMOFD_06267

144. Diacyl sn glycerol lipase  extracellular hexadecanoate
   1,2-Diacyl-sn-glycerol (dihexadecanoyl, n-C16:0) + H2O → 1 Acyl sn glycerol hexadecanoate + H+ + Hexadecanoate (n-C16:0)  (extracellular space)
   Genes: COMOFD_06267

145. Acylglycerol lipase  extracellular hexadecanoate
   1 Acyl sn glycerol hexadecanoate + H2O → Glycerol + H+ + Hexadecanoate (n-C16:0)  (extracellular space)
   Genes: COMOFD_06267

146. Triacylglycerol lipase  extracellular octadecanoate
   H2O + Triacylglycerol octadecanoate → 1,2-Diacyl-sn-glycerol (dioctadecanoyl, n-C18:0) + H+ + Octadecanoate (n-C18:0)  (extracellular space)
   Genes: COMOFD_06267

147. Diacyl sn glycerol lipase  extracellular octadecanoate
   1,2-Diacyl-sn-glycerol (dioctadecanoyl, n-C18:0) + H2O → 1 Acyl sn glycerol octadecanoate + H+ + Octadecanoate (n-C18:0)  (extracellular space)
   Genes: COMOFD_06267

148. Acylglycerol lipase  extracellular octadecanoate
   1 Acyl sn glycerol octadecanoate + H2O → Glycerol + H+ + Octadecanoate (n-C18:0)  (extracellular space)
   Genes: COMOFD_06267

149. Triacylglycerol lipase  extracellular nC181d9
   H2O + Triacylglycerol nC181d9 → 1 2 Diacyl sn glycerol nC181d9 + H+ + Octadecenoate (n-C18:1)  (extracellular space)
   Genes: COMOFD_06267

150. Diacyl sn glycerol lipase  extracellular nC181d9
   1 2 Diacyl sn glycerol nC181d9 + H2O → 1 Acyl sn glycerol nC181d9 + H+ + Octadecenoate (n-C18:1)  (extracellular space)
   Genes: COMOFD_06267

151. Acylglycerol lipase  extracellular nC181d9
   1 Acyl sn glycerol nC181d9 + H2O → Glycerol + H+ + Octadecenoate (n-C18:1)  (extracellular space)
   Genes: COMOFD_06267

152. Triacylglycerol lipase  extracellular nC181d9d12
   H2O + Triacylglycerol nC182d9d12 → 1 2 Diacyl sn glycerol nC182d9d12 + H+ + Linoleic acid (all cis C18:2) n-6  (extracellular space)
   Genes: COMOFD_06267

153. Diacyl sn glycerol lipase  extracellular nC181d9d12
   1 2 Diacyl sn glycerol nC182d9d12 + H2O → 1 Acyl sn glycerol nC182d9d12 + H+ + Linoleic acid (all cis C18:2) n-6  (extracellular space)
   Genes: COMOFD_06267

154. Acylglycerol lipase  extracellular nC181d9d12
   1 Acyl sn glycerol nC182d9d12 + H2O → Glycerol + H+ + Linoleic acid (all cis C18:2) n-6  (extracellular space)
   Genes: COMOFD_06267

Genes: COMOFD_01315, COMOFD_03450, COMOFD_04084, COMOFD_05031, COMOFD_06267, COMOFD_02709, COMOFD_04771, COMOFD_04262, COMOFD_04263, COMOFD_02713, COMOFD_01179, COMOFD_02505, COMOFD_02032, COMOFD_03547, COMOFD_06352, COMOFD_02712, COMOFD_01316, COMOFD_02711, COMOFD_01869

Subsystem: Fatty Acid Metabolism